Cardiolipin Biosynthesis CL(i-14:0/17:0/i-19:0/a-25:0) (SMP0317610)

Organism: Mus musculus
Category: Metabolite Pathway / Metabolic

Summary
Cardiolipin (CL) is an important component of the inner mitochondrial membrane where it constitutes about 20% of the total lipid composition. It is essential for the optimal function of numerous enzymes that are involved in mitochondrial energy metabolism (Wikipedia). Cardiolipin biosynthesis occurs mainly in the mitochondria, but there also exists an alternative synthesis route for CDP-diacylglycerol that takes place in the endoplasmic reticulum. This second route may supplement this pathway. All membrane-localized enzymes are coloured dark green in the image. First, dihydroxyacetone phosphate (or glycerone phosphate) from glycolysis is used by the cytosolic enzyme glycerol-3-phosphate dehydrogenase [NAD(+)] to synthesize sn-glycerol 3-phosphate. Second, the mitochondrial outer membrane enzyme glycerol-3-phosphate acyltransferase esterifies an acyl-group to the sn-1 position of sn-glycerol 3-phosphate to form 1-acyl-sn-glycerol 3-phosphate (lysophosphatidic acid or LPA). Third, the enzyme 1-acyl-sn-glycerol-3-phosphate acyltransferase converts LPA into phosphatidic acid (PA or 1,2-diacyl-sn-glycerol 3-phosphate) by esterifying an acyl-group to the sn-2 position of the glycerol backbone. PA is then transferred to the inner mitochondrial membrane to continue cardiolipin synthesis. Fourth, magnesium-dependent phosphatidate cytidylyltransferase catalyzes the conversion of PA into CDP-diacylglycerol. Fifth, CDP-diacylglycerol--glycerol-3-phosphate 3-phosphatidyltransferase synthesizes phosphatidylglycerophosphate (PGP). Sixth, phosphatidylglycerophosphatase and protein-tyrosine phosphatase dephosphorylates PGP to form phosphatidylglycerol (PG). Last, cardiolipin synthase catalyzes the synthesis of cardiolipin by transferring a phosphatidyl group from a second CDP-diacylglycerol to PG. It requires a divalent metal cation cofactor.

References
PMID 3027100, PMID 3755721, PMID 3015943, PMID 1721057, PMID 16682971, PMID 16141072